Valine, leucine and isoleucine degradation in Lacticaseibacillus paracasei subsp. paracasei Lpp125
Subsystem of Lactobacillus paracasei subsp. paracasei Lpp125 (Tjmoutinho/Lactobacillus), a genome-scale metabolic model of Lacticaseibacillus paracasei subsp. paracasei Lpp125. It holds 13 reactions and 5 genes.
The model file names no subsystems; reactions are grouped by the subsystem or pathway that their identifiers have in BiGG, VMH, KEGG or MetaCyc, so a group may be only a fragment of its pathway.

reaction | equation | compartment | EC | gene rule | PMID
rxn01925_c: 2-methylpropanoyl-CoA:enzyme N6-(dihydrolipoyl)lysine S-(2-methylpropanoyl)transferase | Dihydrolipoamide + Isobutyryl-CoA <-> CoA + S-(2-Methylpropionyl)-dihydrolipoamide | cytosol | 2.3.1.168 | 1256216_._3_._peg_._2588 | -
rxn07431_c: rxn07431 | Lipoamide + 2-Methyl-1-hydroxypropyl-TPP <-> TPP + S-(2-Methylpropionyl)-dihydrolipoamide | cytosol | 1.2.4.4 | 1256216_._3_._peg_._2586 and 1256216_._3_._peg_._2587 | -
rxn07434_c: rxn07434 | TPP + H+ + 3MOP -> CO2 + 2-Methyl-1-hydroxybutyl-TPP | cytosol | 1.2.4.4 | 1256216_._3_._peg_._2586 and 1256216_._3_._peg_._2587 | -
rxn07435_c: rxn07435 | Lipoamide + 2-Methyl-1-hydroxybutyl-TPP <-> TPP + S-(2-Methylbutanoyl)-dihydrolipoamide-E | cytosol | 1.2.4.4 | 1256216_._3_._peg_._2586 and 1256216_._3_._peg_._2587 | -
rxn07433_c: rxn07433 | Lipoamide + 3-Methyl-1-hydroxybutyl-TPP <-> TPP + S-(3-Methylbutanoyl)-dihydrolipoamide-E | cytosol | 1.2.4.4 | 1256216_._3_._peg_._2586 and 1256216_._3_._peg_._2587 | -
rxn07430_c: rxn07430 | TPP + H+ + 3-Methyl-2-oxobutanoate -> CO2 + 2-Methyl-1-hydroxypropyl-TPP | cytosol | 1.2.4.4 | 1256216_._3_._peg_._2586 and 1256216_._3_._peg_._2587 | -
rxn07432_c: rxn07432 | TPP + H+ + 4MOP -> CO2 + 3-Methyl-1-hydroxybutyl-TPP | cytosol | 1.2.4.4 | 1256216_._3_._peg_._2586 and 1256216_._3_._peg_._2587 | -
rxn06586_c: 3-methylbutanoyl-CoA:enzyme N6-(dihydrolipoyl)lysine S-(3-methylbutanoyl)transferase | Dihydrolipoamide + Isovaleryl-CoA <-> CoA + S-(3-Methylbutanoyl)-dihydrolipoamide-E | cytosol | 2.3.1.168 | 1256216_._3_._peg_._2588 | -
rxn06335_c: (S)-2-methylbutanoyl-CoA:enzyme N6-(dihydrolipoyl)lysine S-(2-methylbutanoyl)transferase | Dihydrolipoamide + 2-Methylbutyryl-CoA <-> CoA + S-(2-Methylbutanoyl)-dihydrolipoamide-E | cytosol | 2.3.1.168 | 1256216_._3_._peg_._2588 | -
rxn01575_c: L-Isoleucine:2-oxoglutarate aminotransferase | 2-Oxoglutarate + L-Isoleucine <-> L-Glutamate + 3MOP | cytosol | 2.6.1.42 | 1256216_._3_._peg_._2365 | -
rxn00903_c: L-Valine:2-oxoglutarate aminotransferase | 2-Oxoglutarate + L-Valine <-> L-Glutamate + 3-Methyl-2-oxobutanoate | cytosol | 2.6.1.42, 2.6.1.6 | 1256216_._3_._peg_._2365 | -
rxn00806_c: L-Leucine:2-oxoglutarate aminotransferase | 2-Oxoglutarate + L-Leucine <-> L-Glutamate + 4MOP | cytosol | 2.6.1.42, 2.6.1.6, 2.6.1.67 | 1256216_._3_._peg_._2365 | -
rxn00676_c: acetyl-CoA:propanoyl-CoA 2-C-acetyltransferase | Acetyl-CoA + Propionyl-CoA <-> CoA + 2-Methylacetoacetyl-CoA | cytosol | 2.3.1.16, 2.3.1.9 | 1256216_._3_._peg_._274 | -